Biosynthesis of amino acids - Methanothermococcus jasoni
KEGG pathway meax01230
Organism: Methanothermococcus jasoni (Prokaryotes > Archaea > Methanobacteriota > Methanothermococcus)
The steps and any description are KEGG's general ones. This genome's genes are matched to them by orthology.
Only part of this genome's gene assignments is listed here.
Class: Pathway map

Reactions:
* Pyruvate => (S)-2-Acetolactate. (S)-2-Acetolactate + CO2 <=> 2 Pyruvate (R00226, EC 2.2.1.6). Catalysed by acetolactate synthase I/III small subunit: ilvN (Mjas_01620).
* 2-Oxobutanoate => (S)-2-Aceto-2-hydroxybutanoate. Pyruvate + 2-Oxobutanoate <=> (S)-2-Aceto-2-hydroxybutanoate + CO2 (R08648, EC 2.2.1.6). Catalysed by acetolactate synthase I/III small subunit: ilvN.
* 4-Phospho-L-aspartate => L-Aspartate 4-semialdehyde. L-Aspartate 4-semialdehyde + Orthophosphate + NADP+ <=> 4-Phospho-L-aspartate + NADPH + H+ (R02291, EC 1.2.1.11). Catalysed by aspartate-semialdehyde dehydrogenase: asd (Mjas_03155).
* (2S,4S)-4-Hydroxy-2,3,4,5-tetrahydrodipicolinate => 2,3,4,5-Tetrahydrodipicolinate. 2,3,4,5-Tetrahydrodipicolinate + NAD+ + H2O <=> (2S,4S)-4-Hydroxy-2,3,4,5-tetrahydrodipicolinate + NADH + H+ (R04198, EC 1.17.1.8). Catalysed by 4-hydroxy-tetrahydrodipicolinate reductase: dapB (Mjas_00005).
* (2S,4S)-4-Hydroxy-2,3,4,5-tetrahydrodipicolinate => 2,3,4,5-Tetrahydrodipicolinate. 2,3,4,5-Tetrahydrodipicolinate + NADP+ + H2O <=> (2S,4S)-4-Hydroxy-2,3,4,5-tetrahydrodipicolinate + NADPH + H+ (R04199, EC 1.17.1.8). Catalysed by 4-hydroxy-tetrahydrodipicolinate reductase: dapB.
* LL-2,6-Diaminoheptanedioate <=> meso-2,6-Diaminoheptanedioate (R02735, EC 5.1.1.7). Catalysed by diaminopimelate epimerase: dapF (Mjas_06170).
* N-Acetyl-L-glutamate => N-Acetyl-L-glutamate 5-phosphate. ATP + N-Acetyl-L-glutamate <=> ADP + N-Acetyl-L-glutamate 5-phosphate (R02649, EC 2.7.2.8). Catalysed by acetylglutamate kinase: argB (Mjas_08005).
* N-Acetyl-L-glutamate 5-phosphate => N-Acetyl-L-glutamate 5-semialdehyde. N-Acetyl-L-glutamate 5-semialdehyde + Orthophosphate + NADP+ <=> N-Acetyl-L-glutamate 5-phosphate + NADPH + H+ (R03443, EC 1.2.1.38). Catalysed by N-acetyl-gamma-glutamyl-phosphate reductase: argC (Mjas_02660).
* L-Citrulline + L-Aspartate => N-(L-Arginino)succinate. ATP + L-Citrulline + L-Aspartate <=> AMP + Diphosphate + N-(L-Arginino)succinate (R01954, EC 6.3.4.5). Catalysed by argininosuccinate synthase: Mjas_04490.
* Glycerone phosphate <=> D-Glyceraldehyde 3-phosphate. D-Glyceraldehyde 3-phosphate <=> Glycerone phosphate (R01015, EC 5.3.1.1). Catalysed by triosephosphate isomerase (TIM): tpiA (Mjas_00395).
* 3-Phospho-D-glycerate <=> 2-Phospho-D-glycerate. 2-Phospho-D-glycerate <=> 3-Phospho-D-glycerate (R01518, EC 5.4.2.12). Catalysed by 2,3-bisphosphoglycerate-independent phosphoglycerate mutase: Mjas_01015, apgM (Mjas_05725).
* Phosphoenolpyruvate => Pyruvate. ATP + Pyruvate <=> ADP + Phosphoenolpyruvate (R00200, EC 2.7.1.40). Catalysed by pyruvate kinase: pyk (Mjas_06855).
* L-Methionine => S-Adenosyl-L-methionine. Orthophosphate + Diphosphate + S-Adenosyl-L-methionine <=> ATP + L-Methionine + H2O (R00177, EC 2.5.1.6). Catalysed by S-adenosylmethionine synthetase: Mjas_01560.
* D-Ribulose 5-phosphate + Formaldehyde <=> D-arabino-Hex-3-ulose 6-phosphate (R05338, EC 4.1.2.43). Catalysed by 3-hexulose-6-phosphate synthase: Mjas_02835.
* D-Fructose 1,6-bisphosphate <=> D-Glyceraldehyde 3-phosphate. D-Fructose 1,6-bisphosphate <=> Glycerone phosphate + D-Glyceraldehyde 3-phosphate (R01068, EC 4.1.2.13). Catalysed by fructose-bisphosphate aldolase / 2-amino-3,7-dideoxy-D-threo-hept-6-ulosonate synthase: Mjas_00390.
* (R)-2-Methylmalate => 2-Methylmaleate. (R)-2-Methylmalate <=> 2-Methylmaleate + H2O (R03896, EC 4.2.1.35). Catalysed by 3-isopropylmalate/(R)-2-methylmalate dehydratase small subunit: Mjas_00665.
* 2-Methylmaleate => D-erythro-3-Methylmalate. 2-Methylmaleate + H2O <=> D-erythro-3-Methylmalate (R03898, EC 4.2.1.35). Catalysed by 3-isopropylmalate/(R)-2-methylmalate dehydratase small subunit: Mjas_00665.
* O-Phospho-L-serine => L-Serine. O-Phospho-L-serine + H2O <=> L-Serine + Orthophosphate (R00582, EC 3.1.3.3). Catalysed by phosphoserine phosphatase: serB (Mjas_00500).
* Phenylpyruvate => L-Phenylalanine. L-Phenylalanine + 2-Oxoglutarate <=> Phenylpyruvate + L-Glutamate (R00694, EC 2.6.1.9). Catalysed by histidinol-phosphate aminotransferase: hisC (Mjas_01075).
* 3-(4-Hydroxyphenyl)pyruvate => L-Tyrosine. L-Tyrosine + 2-Oxoglutarate <=> 3-(4-Hydroxyphenyl)pyruvate + L-Glutamate (R00734, EC 2.6.1.9). Catalysed by histidinol-phosphate aminotransferase: hisC.
* 3-(Imidazol-4-yl)-2-oxopropyl phosphate => L-Histidinol phosphate. L-Histidinol phosphate + 2-Oxoglutarate <=> 3-(Imidazol-4-yl)-2-oxopropyl phosphate + L-Glutamate (R03243, EC 2.6.1.9). Catalysed by histidinol-phosphate aminotransferase: hisC.
* alpha-Isopropylmalate => (2R,3S)-3-Isopropylmalate. (2R,3S)-3-Isopropylmalate <=> alpha-Isopropylmalate (R10170, EC 4.2.1.33). Catalysed by 3-isopropylmalate/(R)-2-methylmalate dehydratase small subunit: Mjas_00665.
* L-Glutamate => L-Glutamine. ATP + L-Glutamate + Ammonia <=> ADP + Orthophosphate + L-Glutamine (R00253, EC 6.3.1.2). Catalysed by glutamine synthetase: glnA (Mjas_06745).
